Bacillus_SEED_model (Waschina/gapseqEval): Galactose metabolism
Organism: an organism or community that the file does not name
14 reactions and 11 genes.
The model file names no subsystems; reactions are grouped by the subsystem or pathway that their identifiers have in BiGG, VMH, KEGG or MetaCyc, so a group may be only a fragment of its pathway.

reaction | equation | compartment | EC | gene rule | PMID
rxn00214_c0: UDPglucose 4-epimerase | UDP-glucose ⇌ UDP-galactose | cytosol_0 | 5.1.3.2 | 6666666.524380.peg.4165 | -
rxn00355_c0: UTP alpha D galactose 1 phosphate uridylyltransferase | UTP + D-Galactose 1-phosphate ⇌ PPi + UDP-galactose | cytosol_0 | 2.7.7.10 | 6666666.524380.peg.4094 | -
rxn02318_c0: D-Galactose 6-phosphate ketol-isomerase | 6-Phospho-D-galactose ⇌ D-Tagatose 6-phosphate | cytosol_0 | 5.3.1.26 | 6666666.524380.peg.3095 | -
rxn02316_c0: UTP:D-Tagatose 6-phosphate 1-phosphotransferase | UTP + D-Tagatose 6-phosphate ⇌ UDP + H+ + D-Tagatose 1,6-biphosphate | cytosol_0 | 2.7.1.11 | 6666666.524380.peg.15 | -
rxn02315_c0: CTP:D-Tagatose 6-phosphate 1-phosphotransferase | CTP + D-Tagatose 6-phosphate ⇌ H+ + CDP + D-Tagatose 1,6-biphosphate | cytosol_0 | 2.7.1.11 | 6666666.524380.peg.15 | -
rxn02314_c0: ATP:D-tagatose-6-phosphate 1-phosphotransferase | ATP + D-Tagatose 6-phosphate ⇌ ADP + H+ + D-Tagatose 1,6-biphosphate | cytosol_0 | 2.7.1.11, 2.7.1.144, 2.7.1.56 | (6666666.524380.peg.1553 and unknown gene) or 6666666.524380.peg.3136 or 6666666.524380.peg.15 or 6666666.524380.peg.4095 | -
rxn02317_c0: ITP:D-Tagatose 6-phosphate 1-phosphotransferase | ITP + D-Tagatose 6-phosphate ⇌ H+ + IDP + D-Tagatose 1,6-biphosphate | cytosol_0 | 2.7.1.11 | 6666666.524380.peg.15 | -
rxn02596_c0: a-galactosidase (stachyose) | H2O + Stachyose → Galactose + Melitose | cytosol_0 | 3.2.1.22 | 6666666.524380.peg.3252 | -
rxn00817_c0: melibiose galactohydrolase | H2O + Melibiose ⇌ D-Glucose + Galactose | cytosol_0 | 3.2.1.22 | 6666666.524380.peg.3252 | -
rxn00808_c0: ATP:D-galactose 1-phosphotransferase | ATP + Galactose ⇌ ADP + H+ + D-Galactose 1-phosphate | cytosol_0 | 2.7.1.6 | 6666666.524380.peg.4095 | -
rxn00818_c0: Raffinose galactohydrolase | H2O + Melitose → Sucrose + Galactose | cytosol_0 | 3.2.1.22 | 6666666.524380.peg.3252 | -
rxn00575_c0: sucrose glucohydrolase | H2O + Sucrose → D-Glucose + D-Fructose | cytosol_0 | 3.2.1.10, 3.2.1.20, 3.2.1.48 | 6666666.524380.peg.292 or 6666666.524380.peg.3704 | -
rxn00783_c0: 2 dehydro 3 deoxy D galactonate 6 phosphate D glyceraldehyde 3 phosphate lyase pyruvate forming | 2-Dehydro-3-deoxy-D-galactonate 6-phosphate ⇌ Pyruvate + Glyceraldehyde3-phosphate | cytosol_0 | 4.1.2.21, 4.1.2.55 | 6666666.524380.peg.78 | -
rxn03838_c0: rxn03838 | H2O + Manninotriose → Galactose + Melibiose | cytosol_0 | 3.2.1.22 | 6666666.524380.peg.3252 | -